One subsystem of M11_S154.asm1 (Gibbons-Lab/2023_cdiff_venturelli), a genome-scale metabolic model of an organism or community that the file does not name: 6 reactions and 1 gene.
The model file names no subsystems; reactions are grouped by the subsystem or pathway that their identifiers have in BiGG, VMH, KEGG or MetaCyc, so a group may be only a fragment of its pathway.

reaction | equation | compartment | EC | gene rule | PMID
NADH hydratase | H2O + Nicotinamide adenine dinucleotide - reduced -> (R)-NADHX | cytosol | - | none (spontaneous) | -
NADHX epimerase | Adenosine 5'-(3-{5-[(2S)-5-carbamoyl-2-hydroxy-3,4-dihydropyridin-1-yl]-5-deoxy-?-D-ribofuranosyl} dihydrogen diphosphate) <-> (R)-NADHX | cytosol | - | M11_S154_k141_135_2 | -
NADHX dehydratase | ADP + Adenosine 5'-(3-{5-[(2S)-5-carbamoyl-2-hydroxy-3,4-dihydropyridin-1-yl]-5-deoxy-?-D-ribofuranosyl} dihydrogen diphosphate) -> AMP + H+ + Nicotinamide adenine dinucleotide - reduced + Phosphate | cytosol | - | M11_S154_k141_135_2 | -
NADPH hydratase | H2O + Nicotinamide adenine dinucleotide phosphate - reduced -> (R)-NADPHX | cytosol | - | none (spontaneous) | -
NADPHX epimerase | (R)-NADPHX <-> (S)-NADPHX | cytosol | - | M11_S154_k141_135_2 | -
NADPHX dehydratase | ADP + (S)-NADPHX -> AMP + H+ + Nicotinamide adenine dinucleotide phosphate - reduced + Phosphate | cytosol | - | M11_S154_k141_135_2 | -

Subsystem: Metabolite Repair